S13_minglc_871_04-11-2021 (andreas-wagner-uzh/community-assembly-2022): Primary bile acid biosynthesis
Organism: an organism or community that the file does not name
3 reactions.
The model file names no subsystems; reactions are grouped by the subsystem or pathway that their identifiers have in BiGG, VMH, KEGG or MetaCyc, so a group may be only a fragment of its pathway.

reaction | equation | compartment | EC | gene rule | PMID
R07296: choloyl-CoA hydrolase | H2O + Choloyl-CoA <-> CoA + Cholate | cytosol | - | - | -
R08759 | 5beta-Cholestane-3alpha,7alpha,12alpha,26-tetrol -> 2 H+ + 3alpha,7alpha,12alpha-Trihydroxy-5beta-cholestan-26-al | cytosol | - | - | -
R08758 | 5beta-Cholestane-3alpha,7alpha,26-triol -> 2 H+ + 3alpha,7alpha-Dihydroxy-5beta-cholestan-26-al | cytosol | - | - | -